A KEGG organism pathway
Organism: Peribacillus muralis (Prokaryotes > Bacteria > Bacilli > Peribacillus) (part 1 of 9)
Genes are placed on KEGG's reference pathway by orthology. The organism may not use every step.

Reaction sequence 1:
1) Acetyl-[acyl-carrier protein] + Malonyl-[acyl-carrier protein] <=> Acetoacetyl-[acp]. Acetyl-[acyl-carrier protein] + Malonyl-[acyl-carrier protein] <=> Acetoacetyl-[acp] + CO2 + Acyl-carrier protein (R04355, EC 2.3.1.179). Catalysed by 3-oxoacyl-[acyl-carrier-protein] synthase II: ABE28_006100.
2) Acetoacetyl-[acp] <=> (3R)-3-Hydroxybutanoyl-[acyl-carrier protein]. (3R)-3-Hydroxybutanoyl-[acyl-carrier protein] + NADP+ <=> Acetoacetyl-[acp] + NADPH + H+ (R04533, EC 1.1.1.100). Catalysed by 3-oxoacyl-[acyl-carrier protein] reductase: ABE28_006990, ABE28_007790, fabG (ABE28_008300), ABE28_008455, ABE28_010790, fabG (ABE28_013080).
3) (3R)-3-Hydroxybutanoyl-[acyl-carrier protein] <=> But-2-enoyl-[acyl-carrier protein]. (3R)-3-Hydroxybutanoyl-[acyl-carrier protein] <=> But-2-enoyl-[acyl-carrier protein] + H2O (R04428, EC 4.2.1.59). Catalysed by 3-hydroxyacyl-[acyl-carrier-protein] dehydratase: ABE28_022710.
4) But-2-enoyl-[acyl-carrier protein] <=> Butyryl-[acp]. Butyryl-[acp] + NAD+ <=> But-2-enoyl-[acyl-carrier protein] + NADH + H+ (R04429, EC 1.3.1.9). Catalysed by enoyl-[acyl-carrier protein] reductase I: ABE28_006220; enoyl-[acyl-carrier protein] reductase II: ABE28_005160. Alternatively: Butyryl-[acp] + NADP+ <=> But-2-enoyl-[acyl-carrier protein] + NADPH + H+ (R04430, EC 1.3.1.10, 1.3.1.104). Catalysed by enoyl-[acyl-carrier protein] reductase I: ABE28_006220; enoyl-[acyl-carrier protein] reductase III: ABE28_003640.
5) Butyryl-[acp] + Malonyl-[acyl-carrier protein] <=> 3-Oxohexanoyl-[acp]. Butyryl-[acp] + Malonyl-[acyl-carrier protein] <=> 3-Oxohexanoyl-[acp] + CO2 + Acyl-carrier protein (R04952, EC 2.3.1.179). Catalysed by 3-oxoacyl-[acyl-carrier-protein] synthase II: ABE28_006100.
6) 3-Oxohexanoyl-[acp] <=> (3R)-3-Hydroxyhexanoyl-[acyl-carrier protein]. (3R)-3-Hydroxyhexanoyl-[acyl-carrier protein] + NADP+ <=> 3-Oxohexanoyl-[acp] + NADPH + H+ (R04953, EC 1.1.1.100). Catalysed by 3-oxoacyl-[acyl-carrier protein] reductase: ABE28_006990, ABE28_007790, fabG, ABE28_008455, ABE28_010790.
7) (3R)-3-Hydroxyhexanoyl-[acyl-carrier protein] <=> trans-Hex-2-enoyl-[acp]. (3R)-3-Hydroxyhexanoyl-[acyl-carrier protein] <=> trans-Hex-2-enoyl-[acp] + H2O (R04954, EC 4.2.1.59). Catalysed by 3-hydroxyacyl-[acyl-carrier-protein] dehydratase: ABE28_022710.
8) trans-Hex-2-enoyl-[acp] <=> Hexanoyl-[acp]. Hexanoyl-[acp] + NAD+ <=> trans-Hex-2-enoyl-[acp] + NADH + H+ (R04955, EC 1.3.1.9). Catalysed by enoyl-[acyl-carrier protein] reductase I: ABE28_006220; enoyl-[acyl-carrier protein] reductase II: ABE28_005160. Alternatively: Hexanoyl-[acp] + NADP+ <=> trans-Hex-2-enoyl-[acp] + NADPH + H+ (R04956, EC 1.3.1.10, 1.3.1.104). Catalysed by enoyl-[acyl-carrier protein] reductase I: ABE28_006220; enoyl-[acyl-carrier protein] reductase III: ABE28_003640.
9) Hexanoyl-[acp] + Malonyl-[acyl-carrier protein] <=> 3-Oxooctanoyl-[acp]. Hexanoyl-[acp] + Malonyl-[acyl-carrier protein] <=> 3-Oxooctanoyl-[acp] + CO2 + Acyl-carrier protein (R04957, EC 2.3.1.179). Catalysed by 3-oxoacyl-[acyl-carrier-protein] synthase II: ABE28_006100.
10) 3-Oxooctanoyl-[acp] <=> (3R)-3-Hydroxyoctanoyl-[acyl-carrier protein]. (3R)-3-Hydroxyoctanoyl-[acyl-carrier protein] + NADP+ <=> 3-Oxooctanoyl-[acp] + NADPH + H+ (R04536, EC 1.1.1.100). Catalysed by 3-oxoacyl-[acyl-carrier protein] reductase: ABE28_006990, ABE28_007790, fabG, ABE28_008455, ABE28_010790.
11) (3R)-3-Hydroxyoctanoyl-[acyl-carrier protein] <=> trans-Oct-2-enoyl-[acp]. (3R)-3-Hydroxyoctanoyl-[acyl-carrier protein] <=> trans-Oct-2-enoyl-[acp] + H2O (R04537, EC 4.2.1.59). Catalysed by 3-hydroxyacyl-[acyl-carrier-protein] dehydratase: ABE28_022710.
12) trans-Oct-2-enoyl-[acp] <=> Octanoyl-[acp]. Octanoyl-[acp] + NAD+ <=> trans-Oct-2-enoyl-[acp] + NADH + H+ (R04958, EC 1.3.1.9). Catalysed by enoyl-[acyl-carrier protein] reductase I: ABE28_006220; enoyl-[acyl-carrier protein] reductase II: ABE28_005160. Alternatively: Octanoyl-[acp] + NADP+ <=> trans-Oct-2-enoyl-[acp] + NADPH + H+ (R04959, EC 1.3.1.10, 1.3.1.104). Catalysed by enoyl-[acyl-carrier protein] reductase I: ABE28_006220; enoyl-[acyl-carrier protein] reductase III: ABE28_003640.
13) Octanoyl-[acp] + Malonyl-[acyl-carrier protein] <=> 3-Oxodecanoyl-[acp]. Octanoyl-[acp] + Malonyl-[acyl-carrier protein] <=> 3-Oxodecanoyl-[acp] + CO2 + Acyl-carrier protein (R04960, EC 2.3.1.179). Catalysed by 3-oxoacyl-[acyl-carrier-protein] synthase II: ABE28_006100.
14) 3-Oxodecanoyl-[acp] <=> (3R)-3-Hydroxydecanoyl-[acyl-carrier protein]. (3R)-3-Hydroxydecanoyl-[acyl-carrier protein] + NADP+ <=> 3-Oxodecanoyl-[acp] + NADPH (R04534, EC 1.1.1.100). Catalysed by 3-oxoacyl-[acyl-carrier protein] reductase: ABE28_006990, ABE28_007790, fabG, ABE28_008455, ABE28_010790.
15) (3R)-3-Hydroxydecanoyl-[acyl-carrier protein] <=> trans-Dec-2-enoyl-[acp]. (3R)-3-Hydroxydecanoyl-[acyl-carrier protein] <=> trans-Dec-2-enoyl-[acp] + H2O (R04535, EC 4.2.1.59). Catalysed by 3-hydroxyacyl-[acyl-carrier-protein] dehydratase: ABE28_022710.
16) trans-Dec-2-enoyl-[acp] <=> Decanoyl-[acp]. Decanoyl-[acp] + NAD+ <=> trans-Dec-2-enoyl-[acp] + NADH + H+ (R04961, EC 1.3.1.9). Catalysed by enoyl-[acyl-carrier protein] reductase I: ABE28_006220; enoyl-[acyl-carrier protein] reductase II: ABE28_005160. Alternatively: Decanoyl-[acp] + NADP+ <=> trans-Dec-2-enoyl-[acp] + NADPH + H+ (R04962, EC 1.3.1.10, 1.3.1.104). Catalysed by enoyl-[acyl-carrier protein] reductase I: ABE28_006220; enoyl-[acyl-carrier protein] reductase III: ABE28_003640.
17) Decanoyl-[acp] + Malonyl-[acyl-carrier protein] <=> 3-Oxododecanoyl-[acp]. Decanoyl-[acp] + Malonyl-[acyl-carrier protein] <=> 3-Oxododecanoyl-[acp] + CO2 + Acyl-carrier protein (R04963, EC 2.3.1.179). Catalysed by 3-oxoacyl-[acyl-carrier-protein] synthase II: ABE28_006100.
18) 3-Oxododecanoyl-[acp] <=> (3R)-3-Hydroxydodecanoyl-[acyl-carrier protein]. (3R)-3-Hydroxydodecanoyl-[acyl-carrier protein] + NADP+ <=> 3-Oxododecanoyl-[acp] + NADPH + H+ (R04964, EC 1.1.1.100). Catalysed by 3-oxoacyl-[acyl-carrier protein] reductase: ABE28_006990, ABE28_007790, fabG, ABE28_008455, ABE28_010790.
19) (3R)-3-Hydroxydodecanoyl-[acyl-carrier protein] <=> trans-Dodec-2-enoyl-[acp]. (3R)-3-Hydroxydodecanoyl-[acyl-carrier protein] <=> trans-Dodec-2-enoyl-[acp] + H2O (R04965, EC 4.2.1.59). Catalysed by 3-hydroxyacyl-[acyl-carrier-protein] dehydratase: ABE28_022710.
20) trans-Dodec-2-enoyl-[acp] <=> Dodecanoyl-[acyl-carrier protein]. Dodecanoyl-[acyl-carrier protein] + NAD+ <=> trans-Dodec-2-enoyl-[acp] + NADH + H+ (R04724, EC 1.3.1.9). Catalysed by enoyl-[acyl-carrier protein] reductase I: ABE28_006220; enoyl-[acyl-carrier protein] reductase II: ABE28_005160. Alternatively: Dodecanoyl-[acyl-carrier protein] + NADP+ <=> trans-Dodec-2-enoyl-[acp] + NADPH + H+ (R04725, EC 1.3.1.10, 1.3.1.104). Catalysed by enoyl-[acyl-carrier protein] reductase I: ABE28_006220; enoyl-[acyl-carrier protein] reductase III: ABE28_003640.
21) Dodecanoyl-[acyl-carrier protein] + Malonyl-[acyl-carrier protein] <=> 3-Oxotetradecanoyl-[acp]. Dodecanoyl-[acyl-carrier protein] + Malonyl-[acyl-carrier protein] <=> 3-Oxotetradecanoyl-[acp] + CO2 + Acyl-carrier protein (R04726, EC 2.3.1.179). Catalysed by 3-oxoacyl-[acyl-carrier-protein] synthase II: ABE28_006100.
22) 3-Oxotetradecanoyl-[acp] <=> (3R)-3-Hydroxytetradecanoyl-[acyl-carrier protein]. (3R)-3-Hydroxytetradecanoyl-[acyl-carrier protein] + NADP+ <=> 3-Oxotetradecanoyl-[acp] + NADPH + H+ (R04566, EC 1.1.1.100). Catalysed by 3-oxoacyl-[acyl-carrier protein] reductase: ABE28_006990, ABE28_007790, fabG, ABE28_008455, ABE28_010790.
23) (3R)-3-Hydroxytetradecanoyl-[acyl-carrier protein] <=> trans-Tetradec-2-enoyl-[acp]. (3R)-3-Hydroxytetradecanoyl-[acyl-carrier protein] <=> trans-Tetradec-2-enoyl-[acp] + H2O (R04568, EC 4.2.1.59). Catalysed by 3-hydroxyacyl-[acyl-carrier-protein] dehydratase: ABE28_022710.
24) trans-Tetradec-2-enoyl-[acp] <=> Tetradecanoyl-[acp]. Tetradecanoyl-[acp] + NAD+ <=> trans-Tetradec-2-enoyl-[acp] + NADH + H+ (R04966, EC 1.3.1.9). Catalysed by enoyl-[acyl-carrier protein] reductase I: ABE28_006220; enoyl-[acyl-carrier protein] reductase II: ABE28_005160. Alternatively: Tetradecanoyl-[acp] + NADP+ <=> trans-Tetradec-2-enoyl-[acp] + NADPH + H+ (R04967, EC 1.3.1.10, 1.3.1.104). Catalysed by enoyl-[acyl-carrier protein] reductase I: ABE28_006220; enoyl-[acyl-carrier protein] reductase III: ABE28_003640.
25) Tetradecanoyl-[acp] + Malonyl-[acyl-carrier protein] <=> 3-Oxohexadecanoyl-[acp]. Tetradecanoyl-[acp] + Malonyl-[acyl-carrier protein] <=> 3-Oxohexadecanoyl-[acp] + CO2 + Acyl-carrier protein (R04968, EC 2.3.1.179). Catalysed by 3-oxoacyl-[acyl-carrier-protein] synthase II: ABE28_006100.
26) 3-Oxohexadecanoyl-[acp] <=> (3R)-3-Hydroxypalmitoyl-[acyl-carrier protein]. (3R)-3-Hydroxypalmitoyl-[acyl-carrier protein] + NADP+ <=> 3-Oxohexadecanoyl-[acp] + NADPH + H+ (R04543, EC 1.1.1.100). Catalysed by 3-oxoacyl-[acyl-carrier protein] reductase: ABE28_006990, ABE28_007790, fabG, ABE28_008455, ABE28_010790.
27) (3R)-3-Hydroxypalmitoyl-[acyl-carrier protein] <=> trans-Hexadec-2-enoyl-[acp]. (3R)-3-Hydroxypalmitoyl-[acyl-carrier protein] <=> trans-Hexadec-2-enoyl-[acp] + H2O (R04544, EC 4.2.1.59). Catalysed by 3-hydroxyacyl-[acyl-carrier-protein] dehydratase: ABE28_022710.
28) trans-Hexadec-2-enoyl-[acp] <=> Hexadecanoyl-[acp]. Hexadecanoyl-[acp] + NAD+ <=> trans-Hexadec-2-enoyl-[acp] + NADH + H+ (R04969, EC 1.3.1.9). Catalysed by enoyl-[acyl-carrier protein] reductase I: ABE28_006220; enoyl-[acyl-carrier protein] reductase II: ABE28_005160. Alternatively: Hexadecanoyl-[acp] + NADP+ <=> trans-Hexadec-2-enoyl-[acp] + NADPH + H+ (R04970, EC 1.3.1.10, 1.3.1.104). Catalysed by enoyl-[acyl-carrier protein] reductase I: ABE28_006220; enoyl-[acyl-carrier protein] reductase III: ABE28_003640.

Reaction sequence 2:
1) Palmitoyl-CoA <=> trans-Hexadec-2-enoyl-CoA. Palmitoyl-CoA + FAD <=> trans-Hexadec-2-enoyl-CoA + FADH2 (R01279, EC 1.3.8.7). Catalysed by acyl-CoA dehydrogenase: ABE28_003570, ABE28_006825, ABE28_010785.
2) trans-Hexadec-2-enoyl-CoA <=> (S)-3-Hydroxyhexadecanoyl-CoA. (S)-3-Hydroxyhexadecanoyl-CoA <=> trans-Hexadec-2-enoyl-CoA + H2O (R04738, EC 4.2.1.17). Catalysed by enoyl-CoA hydratase: ABE28_005120; enoyl-CoA hydratase: ABE28_004465, ABE28_016705.
3) (S)-3-Hydroxyhexadecanoyl-CoA <=> 3-Oxopalmitoyl-CoA. (S)-3-Hydroxyhexadecanoyl-CoA + NAD+ <=> 3-Oxopalmitoyl-CoA + NADH + H+ (R04737, EC 1.1.1.35). Catalysed by 3-hydroxyacyl-CoA dehydrogenase: ABE28_002795; 3-hydroxyacyl-CoA dehydrogenase: ABE28_021815.
4) 3-Oxopalmitoyl-CoA <=> Tetradecanoyl-CoA + Acetyl-CoA. Tetradecanoyl-CoA + Acetyl-CoA <=> CoA + 3-Oxopalmitoyl-CoA (R03991, EC 2.3.1.16). Catalysed by acetyl-CoA acyltransferase: ABE28_003575, ABE28_021810.
5) Tetradecanoyl-CoA <=> trans-Tetradec-2-enoyl-CoA. Tetradecanoyl-CoA + FAD <=> trans-Tetradec-2-enoyl-CoA + FADH2 (R03990, EC 1.3.8.7). Catalysed by acyl-CoA dehydrogenase: ABE28_003570, ABE28_006825, ABE28_010785.
6) trans-Tetradec-2-enoyl-CoA <=> (S)-3-Hydroxytetradecanoyl-CoA. (S)-3-Hydroxytetradecanoyl-CoA <=> trans-Tetradec-2-enoyl-CoA + H2O (R04740, EC 4.2.1.17). Catalysed by enoyl-CoA hydratase: ABE28_005120; enoyl-CoA hydratase: ABE28_004465, ABE28_016705.
7) (S)-3-Hydroxytetradecanoyl-CoA <=> 3-Oxotetradecanoyl-CoA. (S)-3-Hydroxytetradecanoyl-CoA + NAD+ <=> 3-Oxotetradecanoyl-CoA + NADH (R04739, EC 1.1.1.35). Catalysed by 3-hydroxyacyl-CoA dehydrogenase: ABE28_002795; 3-hydroxyacyl-CoA dehydrogenase: ABE28_021815.
8) 3-Oxotetradecanoyl-CoA <=> Lauroyl-CoA + Acetyl-CoA. Lauroyl-CoA + Acetyl-CoA <=> CoA + 3-Oxotetradecanoyl-CoA (R03858, EC 2.3.1.16). Catalysed by acetyl-CoA acyltransferase: ABE28_003575, ABE28_021810.
9) Lauroyl-CoA <=> 2-trans-Dodecenoyl-CoA. Lauroyl-CoA + FAD <=> 2-trans-Dodecenoyl-CoA + FADH2 (R03857, EC 1.3.8.7). Catalysed by acyl-CoA dehydrogenase: ABE28_003570, ABE28_006825, ABE28_010785.
10) 2-trans-Dodecenoyl-CoA <=> (S)-3-Hydroxydodecanoyl-CoA. (S)-3-Hydroxydodecanoyl-CoA <=> 2-trans-Dodecenoyl-CoA + H2O (R04170, EC 4.2.1.17). Catalysed by enoyl-CoA hydratase: ABE28_005120; enoyl-CoA hydratase: ABE28_004465, ABE28_016705.
11) (S)-3-Hydroxydodecanoyl-CoA <=> 3-Oxododecanoyl-CoA. (S)-3-Hydroxydodecanoyl-CoA + NAD+ <=> 3-Oxododecanoyl-CoA + NADH + H+ (R04741, EC 1.1.1.35). Catalysed by 3-hydroxyacyl-CoA dehydrogenase: ABE28_002795; 3-hydroxyacyl-CoA dehydrogenase: ABE28_021815.
12) 3-Oxododecanoyl-CoA <=> Decanoyl-CoA + Acetyl-CoA. Decanoyl-CoA + Acetyl-CoA <=> CoA + 3-Oxododecanoyl-CoA (R04742, EC 2.3.1.16). Catalysed by acetyl-CoA acyltransferase: ABE28_003575, ABE28_021810.
13) Decanoyl-CoA <=> trans-Dec-2-enoyl-CoA. Decanoyl-CoA + FAD <=> trans-Dec-2-enoyl-CoA + FADH2 (R04754, EC 1.3.8.7). Catalysed by acyl-CoA dehydrogenase: ABE28_003570, ABE28_006825, ABE28_010785.
14) trans-Dec-2-enoyl-CoA <=> (S)-Hydroxydecanoyl-CoA. (S)-Hydroxydecanoyl-CoA <=> trans-Dec-2-enoyl-CoA + H2O (R04744, EC 4.2.1.17). Catalysed by enoyl-CoA hydratase: ABE28_005120; enoyl-CoA hydratase: ABE28_004465, ABE28_016705.
15) (S)-Hydroxydecanoyl-CoA <=> 3-Oxodecanoyl-CoA. (S)-Hydroxydecanoyl-CoA + NAD+ <=> 3-Oxodecanoyl-CoA + NADH + H+ (R04743, EC 1.1.1.35). Catalysed by 3-hydroxyacyl-CoA dehydrogenase: ABE28_002795; 3-hydroxyacyl-CoA dehydrogenase: ABE28_021815.
16) 3-Oxodecanoyl-CoA <=> Octanoyl-CoA + Acetyl-CoA. Octanoyl-CoA + Acetyl-CoA <=> CoA + 3-Oxodecanoyl-CoA (R03778, EC 2.3.1.16). Catalysed by acetyl-CoA acyltransferase: ABE28_003575, ABE28_021810.
17) Octanoyl-CoA <=> trans-Oct-2-enoyl-CoA. Octanoyl-CoA + FAD <=> trans-Oct-2-enoyl-CoA + FADH2 (R03777, EC 1.3.8.7). Catalysed by acyl-CoA dehydrogenase: ABE28_003570, ABE28_006825, ABE28_010785.
18) trans-Oct-2-enoyl-CoA <=> (S)-3-Hydroxyoctanoyl-CoA. (S)-3-Hydroxyoctanoyl-CoA <=> trans-Oct-2-enoyl-CoA + H2O (R04746, EC 4.2.1.17). Catalysed by enoyl-CoA hydratase: ABE28_005120; enoyl-CoA hydratase: ABE28_004465, ABE28_016705.
19) (S)-3-Hydroxyoctanoyl-CoA <=> 3-Oxooctanoyl-CoA. (S)-3-Hydroxyoctanoyl-CoA + NAD+ <=> 3-Oxooctanoyl-CoA + NADH + H+ (R04745, EC 1.1.1.35). Catalysed by 3-hydroxyacyl-CoA dehydrogenase: ABE28_002795; 3-hydroxyacyl-CoA dehydrogenase: ABE28_021815.
20) 3-Oxooctanoyl-CoA <=> Hexanoyl-CoA + Acetyl-CoA. Hexanoyl-CoA + Acetyl-CoA <=> CoA + 3-Oxooctanoyl-CoA (R04747, EC 2.3.1.16). Catalysed by acetyl-CoA acyltransferase: ABE28_003575, ABE28_021810.
21) Hexanoyl-CoA <=> trans-Hex-2-enoyl-CoA. Hexanoyl-CoA + FAD <=> trans-Hex-2-enoyl-CoA + FADH2 (R04751, EC 1.3.8.1, 1.3.8.7). Catalysed by butyryl-CoA dehydrogenase: ABE28_023005; acyl-CoA dehydrogenase: ABE28_003570, ABE28_006825, ABE28_010785.
22) trans-Hex-2-enoyl-CoA <=> (S)-Hydroxyhexanoyl-CoA. (S)-Hydroxyhexanoyl-CoA <=> trans-Hex-2-enoyl-CoA + H2O (R04749, EC 4.2.1.17). Catalysed by enoyl-CoA hydratase: ABE28_005120.
23) (S)-Hydroxyhexanoyl-CoA <=> 3-Oxohexanoyl-CoA. (S)-Hydroxyhexanoyl-CoA + NAD+ <=> 3-Oxohexanoyl-CoA + NADH + H+ (R04748, EC 1.1.1.35). Catalysed by 3-hydroxyacyl-CoA dehydrogenase: ABE28_002795; 3-hydroxyacyl-CoA dehydrogenase: ABE28_021815.
24) 3-Oxohexanoyl-CoA <=> Butanoyl-CoA + Acetyl-CoA. Acetyl-CoA + Butanoyl-CoA <=> CoA + 3-Oxohexanoyl-CoA (R01177, EC 2.3.1.16, 2.3.1.9). Catalysed by acetyl-CoA C-acetyltransferase: ABE28_008500, ABE28_010090, ABE28_010100, ABE28_018515, ABE28_023020; acetyl-CoA acyltransferase: ABE28_003575, ABE28_021810.
25) Butanoyl-CoA <=> Crotonoyl-CoA. Butanoyl-CoA + FAD <=> FADH2 + Crotonoyl-CoA (R01175, EC 1.3.8.1, 1.3.8.7). Catalysed by butyryl-CoA dehydrogenase: ABE28_023005; acyl-CoA dehydrogenase: ABE28_003570, ABE28_006825, ABE28_010785.
26) Crotonoyl-CoA <=> (S)-3-Hydroxybutanoyl-CoA. (S)-3-Hydroxybutanoyl-CoA <=> Crotonoyl-CoA + H2O (R03026, EC 4.2.1.150, 4.2.1.17). Catalysed by enoyl-CoA hydratase: ABE28_005120; short-chain-enoyl-CoA hydratase: ABE28_005145, ABE28_006850, ABE28_011000; enoyl-CoA hydratase: ABE28_004465, ABE28_016705.
27) (S)-3-Hydroxybutanoyl-CoA <=> Acetoacetyl-CoA. (S)-3-Hydroxybutanoyl-CoA + NAD+ <=> Acetoacetyl-CoA + NADH + H+ (R01975, EC 1.1.1.35). Catalysed by 3-hydroxyacyl-CoA dehydrogenase: ABE28_002795; 3-hydroxyacyl-CoA dehydrogenase: ABE28_021815.
28) Acetoacetyl-CoA <=> Acetyl-CoA. 2 Acetyl-CoA <=> CoA + Acetoacetyl-CoA (R00238, EC 2.3.1.16, 2.3.1.9). Catalysed by acetyl-CoA C-acetyltransferase: ABE28_008500, ABE28_010090, ABE28_010100, ABE28_018515, ABE28_023020; acetyl-CoA acyltransferase: ABE28_003575, ABE28_021810.

Reaction sequence 3:
1) Acetyl-CoA + Oxaloacetate <=> Citrate. Citrate + CoA <=> Acetyl-CoA + H2O + Oxaloacetate (R00351, EC 2.3.3.1). Catalysed by citrate synthase: ABE28_000945, ABE28_016960.
2) Citrate <=> Isocitrate. Citrate <=> cis-Aconitate + H2O (R01325, EC 4.2.1.3). Catalysed by aconitate hydratase: ABE28_010705. Then: Isocitrate <=> cis-Aconitate + H2O (R01900, EC 4.2.1.3). Catalysed by aconitate hydratase: ABE28_010705. Alternatively: Citrate <=> Isocitrate (R01324, EC 4.2.1.3). Catalysed by aconitate hydratase: ABE28_010705.
3) Isocitrate <=> 2-Oxoglutarate. Isocitrate + NADP+ <=> Oxalosuccinate + NADPH + H+ (R01899, EC 1.1.1.42). Catalysed by isocitrate dehydrogenase: ABE28_016955. Then: Oxalosuccinate <=> 2-Oxoglutarate + CO2 (R00268, EC 1.1.1.42). Catalysed by isocitrate dehydrogenase: ABE28_016955. Alternatively: Isocitrate + NADP+ <=> 2-Oxoglutarate + CO2 + NADPH + H+ (R00267, EC 1.1.1.42). Catalysed by isocitrate dehydrogenase: ABE28_016955.
4) 2-Oxoglutarate + Enzyme N6-(lipoyl)lysine => [Dihydrolipoyllysine-residue succinyltransferase] S-succinyldihydrolipoyllysine. 2-Oxoglutarate + Thiamin diphosphate <=> 3-Carboxy-1-hydroxypropyl-ThPP + CO2 (R00621, EC 1.2.4.2). Catalysed by 2-oxoglutarate dehydrogenase E1 component: ABE28_012975. Then: 3-Carboxy-1-hydroxypropyl-ThPP + Enzyme N6-(lipoyl)lysine <=> [Dihydrolipoyllysine-residue succinyltransferase] S-succinyldihydrolipoyllysine + Thiamin diphosphate (R03316, EC 1.2.4.2). Catalysed by 2-oxoglutarate dehydrogenase E1 component: ABE28_012975. Alternatively: 2-Oxoglutarate + Enzyme N6-(lipoyl)lysine <=> [Dihydrolipoyllysine-residue succinyltransferase] S-succinyldihydrolipoyllysine + CO2 (R01700, EC 1.2.4.2). Catalysed by 2-oxoglutarate dehydrogenase E1 component: ABE28_012975.
5) [Dihydrolipoyllysine-residue succinyltransferase] S-succinyldihydrolipoyllysine => Succinyl-CoA + Enzyme N6-(dihydrolipoyl)lysine. Succinyl-CoA + Enzyme N6-(dihydrolipoyl)lysine <=> CoA + [Dihydrolipoyllysine-residue succinyltransferase] S-succinyldihydrolipoyllysine (R02570, EC 2.3.1.61). Catalysed by 2-oxoglutarate dehydrogenase E2 component (dihydrolipoamide succinyltransferase): ABE28_012970.
6) Enzyme N6-(dihydrolipoyl)lysine <=> Enzyme N6-(lipoyl)lysine. Enzyme N6-(dihydrolipoyl)lysine + NAD+ <=> Enzyme N6-(lipoyl)lysine + NADH + H+ (R07618, EC 1.8.1.4). Catalysed by dihydrolipoyl dehydrogenase: ABE28_005390, ABE28_007160, ABE28_014870.
- Alternative to steps 4-5: 2-Oxoglutarate <=> Succinyl-CoA. 2 Reduced ferredoxin + Succinyl-CoA + CO2 + 2 H+ <=> 2 Oxidized ferredoxin + 2-Oxoglutarate + CoA (R01197, EC 1.2.7.11, 1.2.7.3). Catalysed by 2-oxoglutarate/2-oxoacid ferredoxin oxidoreductase subunit alpha: ABE28_008355; 2-oxoglutarate/2-oxoacid ferredoxin oxidoreductase subunit beta: ABE28_008360.
7) Succinyl-CoA <=> Succinate. ATP + Succinate + CoA <=> ADP + Orthophosphate + Succinyl-CoA (R00405, EC 6.2.1.5). Catalysed by succinyl-CoA synthetase alpha subunit: ABE28_007890; succinyl-CoA synthetase beta subunit: ABE28_007885. Alternatively: Succinyl-CoA + Acetate <=> Acetyl-CoA + Succinate (R10343, EC 2.8.3.18). Catalysed by succinyl-CoA:acetate CoA-transferase: ABE28_002435.
8) Succinate <=> Fumarate. Quinone + Succinate <=> Hydroquinone + Fumarate (R02164, EC 1.3.5.1). Catalysed by succinate dehydrogenase flavoprotein subunit: ABE28_016665; succinate dehydrogenase iron-sulfur subunit: ABE28_016660; succinate dehydrogenase cytochrome b subunit: ABE28_016670.
9) Fumarate <=> (S)-Malate. (S)-Malate <=> Fumarate + H2O (R01082, EC 4.2.1.2). Catalysed by fumarate hydratase, class I: ABE28_002755; fumarate hydratase, class II: ABE28_005520.
10) (S)-Malate <=> Oxaloacetate. (S)-Malate + NAD+ <=> Oxaloacetate + NADH + H+ (R00342, EC 1.1.1.37). Catalysed by malate dehydrogenase: ABE28_016950. Alternatively: (S)-Malate + Quinone <=> Oxaloacetate + Hydroquinone (R00361, EC 1.1.5.4). Catalysed by malate dehydrogenase (quinone): ABE28_004075.

Reaction sequence 4 (genes listed for only part of it):
1) GTP <=> Formamidopyrimidine nucleoside triphosphate. GTP + H2O <=> Formamidopyrimidine nucleoside triphosphate (R00428, EC 3.5.4.16). Catalysed by GTP cyclohydrolase IA: ABE28_014290.
2) Formamidopyrimidine nucleoside triphosphate <=> 2,5-Diaminopyrimidine nucleoside triphosphate. Formamidopyrimidine nucleoside triphosphate + H2O <=> 2,5-Diaminopyrimidine nucleoside triphosphate + Formate (R05046, EC 3.5.4.16). Catalysed by GTP cyclohydrolase IA: ABE28_014290.
3) 2,5-Diaminopyrimidine nucleoside triphosphate <=> 2,5-Diamino-6-(5'-triphosphoryl-3',4'-trihydroxy-2'-oxopentyl)-amino-4-oxopyrimidine (R05048, EC 3.5.4.16). Catalysed by GTP cyclohydrolase IA: ABE28_014290.
4) 2,5-Diamino-6-(5'-triphosphoryl-3',4'-trihydroxy-2'-oxopentyl)-amino-4-oxopyrimidine <=> 7,8-Dihydroneopterin 3'-triphosphate. 7,8-Dihydroneopterin 3'-triphosphate + H2O <=> 2,5-Diamino-6-(5'-triphosphoryl-3',4'-trihydroxy-2'-oxopentyl)-amino-4-oxopyrimidine (R04639, EC 3.5.4.16). Catalysed by GTP cyclohydrolase IA: ABE28_014290.
5) 7,8-Dihydroneopterin 3'-triphosphate <=> Dihydroneopterin phosphate. Reaction R04638. No gene is listed for this step.
6) Dihydroneopterin phosphate <=> 7,8-Dihydroneopterin. Reaction R04621. No gene is listed for this step.
- Alternative to steps 5-6: 7,8-Dihydroneopterin 3'-triphosphate <=> 7,8-Dihydroneopterin. 7,8-Dihydroneopterin 3'-triphosphate + 3 H2O <=> 7,8-Dihydroneopterin + 3 Orthophosphate (R04620, EC 3.1.3.1). Catalysed by alkaline phosphatase: ABE28_021165, ABE28_022600; alkaline phosphatase D: ABE28_010365.
7) 7,8-Dihydroneopterin <=> 6-(Hydroxymethyl)-7,8-dihydropterin. 7,8-Dihydroneopterin <=> Glycolaldehyde + 6-(Hydroxymethyl)-7,8-dihydropterin (R03504, EC 4.1.2.25). Catalysed by 7,8-dihydroneopterin aldolase/epimerase/oxygenase: ABE28_000385.
8) 6-(Hydroxymethyl)-7,8-dihydropterin <=> 6-Hydroxymethyl-7,8-dihydropterin diphosphate. ATP + 6-(Hydroxymethyl)-7,8-dihydropterin <=> AMP + 6-Hydroxymethyl-7,8-dihydropterin diphosphate (R03503, EC 2.7.6.3). Catalysed by 2-amino-4-hydroxy-6-hydroxymethyldihydropteridine diphosphokinase: ABE28_000390.
9) From the product of step 7: 6-(Hydroxymethyl)-7,8-dihydropterin <=> Dihydropteroate. 6-(Hydroxymethyl)-7,8-dihydropterin + 4-Aminobenzoate <=> Dihydropteroate + H2O (R03066, EC 2.5.1.15). Catalysed by dihydropteroate synthase: ABE28_000380.
10) From the product of step 8: 6-Hydroxymethyl-7,8-dihydropterin diphosphate <=> Dihydropteroate. 6-Hydroxymethyl-7,8-dihydropterin diphosphate + 4-Aminobenzoate <=> Diphosphate + Dihydropteroate (R03067, EC 2.5.1.15). Catalysed by dihydropteroate synthase: ABE28_000380.
11) Dihydropteroate <=> Dihydrofolate. ATP + Dihydropteroate + L-Glutamate <=> ADP + Orthophosphate + Dihydrofolate (R02237, EC 6.3.2.12, 6.3.2.17). Catalysed by dihydrofolate synthase / folylpolyglutamate synthase: ABE28_016410.
12) Dihydrofolate <=> Tetrahydrofolate. Tetrahydrofolate + NAD+ <=> Dihydrofolate + NADH + H+ (R00936, EC 1.5.1.3). Catalysed by dihydrofolate reductase: ABE28_013365. Alternatively: Tetrahydrofolate + NADP+ <=> Dihydrofolate + NADPH + H+ (R00939, EC 1.5.1.3). Catalysed by dihydrofolate reductase: ABE28_013365.

Reaction sequence 5:
1) 5-Phospho-alpha-D-ribose 1-diphosphate + L-Glutamine <=> 5-Phosphoribosylamine. 5-Phosphoribosylamine + Diphosphate + L-Glutamate <=> L-Glutamine + 5-Phospho-alpha-D-ribose 1-diphosphate + H2O (R01072, EC 2.4.2.14). Catalysed by amidophosphoribosyltransferase: ABE28_001920.
2) 5-Phosphoribosylamine <=> 5'-Phosphoribosylglycinamide. ATP + 5-Phosphoribosylamine + Glycine <=> ADP + Orthophosphate + 5'-Phosphoribosylglycinamide (R04144, EC 6.3.4.13). Catalysed by phosphoribosylamine---glycine ligase: ABE28_001940.
3) 5'-Phosphoribosylglycinamide <=> 5'-Phosphoribosyl-N-formylglycinamide. 10-Formyltetrahydrofolate + 5'-Phosphoribosylglycinamide <=> Tetrahydrofolate + 5'-Phosphoribosyl-N-formylglycinamide (R04325, EC 2.1.2.2). Catalysed by phosphoribosylglycinamide formyltransferase 1: ABE28_001930. Alternatively: Formate + ATP + 5'-Phosphoribosylglycinamide <=> ADP + Orthophosphate + 5'-Phosphoribosyl-N-formylglycinamide (R06974, EC 6.3.1.21). Catalysed by phosphoribosylglycinamide formyltransferase 2: ABE28_021170.
4) 5'-Phosphoribosyl-N-formylglycinamide <=> 2-(Formamido)-N1-(5'-phosphoribosyl)acetamidine. ATP + 5'-Phosphoribosyl-N-formylglycinamide + L-Glutamine + H2O <=> ADP + Orthophosphate + 2-(Formamido)-N1-(5'-phosphoribosyl)acetamidine + L-Glutamate (R04463, EC 6.3.5.3). Catalysed by phosphoribosylformylglycinamidine synthase subunit PurS: ABE28_001905; phosphoribosylformylglycinamidine synthase subunit PurQ / glutaminase: ABE28_001910; phosphoribosylformylglycinamidine synthase subunit PurL: ABE28_001915.
5) 2-(Formamido)-N1-(5'-phosphoribosyl)acetamidine <=> Aminoimidazole ribotide. ATP + 2-(Formamido)-N1-(5'-phosphoribosyl)acetamidine <=> ADP + Orthophosphate + Aminoimidazole ribotide (R04208, EC 6.3.3.1). Catalysed by phosphoribosylformylglycinamidine cyclo-ligase: ABE28_001925.
6) Aminoimidazole ribotide <=> 5-Carboxyamino-1-(5-phospho-D-ribosyl)imidazole. ATP + Aminoimidazole ribotide + HCO3- <=> ADP + Orthophosphate + 5-Carboxyamino-1-(5-phospho-D-ribosyl)imidazole (R07404, EC 6.3.4.18). Catalysed by 5-(carboxyamino)imidazole ribonucleotide synthase: ABE28_001890.
7) 5-Carboxyamino-1-(5-phospho-D-ribosyl)imidazole <=> 1-(5-Phospho-D-ribosyl)-5-amino-4-imidazolecarboxylate (R07405, EC 5.4.99.18). Catalysed by 5-(carboxyamino)imidazole ribonucleotide mutase: ABE28_001885.
8) 1-(5-Phospho-D-ribosyl)-5-amino-4-imidazolecarboxylate <=> 1-(5'-Phosphoribosyl)-5-amino-4-(N-succinocarboxamide)-imidazole. ATP + 1-(5-Phospho-D-ribosyl)-5-amino-4-imidazolecarboxylate + L-Aspartate <=> ADP + Orthophosphate + 1-(5'-Phosphoribosyl)-5-amino-4-(N-succinocarboxamide)-imidazole (R04591, EC 6.3.2.6). Catalysed by phosphoribosylaminoimidazole-succinocarboxamide synthase: ABE28_001900.
9) 1-(5'-Phosphoribosyl)-5-amino-4-(N-succinocarboxamide)-imidazole <=> 1-(5'-Phosphoribosyl)-5-amino-4-imidazolecarboxamide. 1-(5'-Phosphoribosyl)-5-amino-4-(N-succinocarboxamide)-imidazole <=> Fumarate + 1-(5'-Phosphoribosyl)-5-amino-4-imidazolecarboxamide (R04559, EC 4.3.2.2). Catalysed by adenylosuccinate lyase: ABE28_001895.
10) 1-(5'-Phosphoribosyl)-5-amino-4-imidazolecarboxamide <=> 1-(5'-Phosphoribosyl)-5-formamido-4-imidazolecarboxamide. 10-Formyltetrahydrofolate + 1-(5'-Phosphoribosyl)-5-amino-4-imidazolecarboxamide <=> Tetrahydrofolate + 1-(5'-Phosphoribosyl)-5-formamido-4-imidazolecarboxamide (R04560, EC 2.1.2.3). Catalysed by phosphoribosylaminoimidazolecarboxamide formyltransferase / IMP cyclohydrolase: ABE28_001935.
11) 1-(5'-Phosphoribosyl)-5-formamido-4-imidazolecarboxamide <=> IMP. IMP + H2O <=> 1-(5'-Phosphoribosyl)-5-formamido-4-imidazolecarboxamide (R01127, EC 3.5.4.10). Catalysed by phosphoribosylaminoimidazolecarboxamide formyltransferase / IMP cyclohydrolase: ABE28_001935.

This pathway is Metabolic pathways - Peribacillus muralis.
KEGG pathway bmur01100
Class: Pathway map
